One subsystem of Lactobacillus jensenii IM18-1 (Tjmoutinho/Lactobacillus), a genome-scale metabolic model of Lactobacillus jensenii: 3 reactions and 3 genes.
The model file names no subsystems; reactions are grouped by the subsystem or pathway that their identifiers have in BiGG, VMH, KEGG or MetaCyc, so a group may be only a fragment of its pathway.

- NAD + trans-3-Chloro-2-propene-1-ol <=> NADH + H+ + 3-Chloroallyl aldehyde in the cytosol. trans-3-Chloro-2-propene-1-ol:NAD+ oxidoreductase (EC 1.1.1.1), encoded by 1434653_._3_._peg_._129 or 1434653_._3_._peg_._719.
- NAD + cis-3-Chloro-2-propene-1-ol <=> NADH + H+ + cis-3-Chloroallyl aldehyde in the cytosol. cis-3-Chloro-2-propene-1-ol:NAD+ oxidoreductase (EC 1.1.1.1), encoded by 1434653_._3_._peg_._129 or 1434653_._3_._peg_._719.
- H2O + Dichloromethane <=> Formaldehyde + 2 H+ + 2 Cl- in the cytosol. dichloromethane chloride-lyase (adding H2O; chloride-hydrolysing; formaldehyde-forming) (EC 4.5.1.3), encoded by 1434653_._3_._peg_._1677.

Genes: 1434653_._3_._peg_._129, 1434653_._3_._peg_._719, 1434653_._3_._peg_._1677

Subsystem: Chloroalkane and chloroalkene degradation